cerevisiaeMod1 (notblank/Sacaromises-B-and-C): Glutamate metabolism
Organism: Saccharomyces cerevisiae S288C
12 reactions and 15 genes.
The model file names no subsystems; reactions are grouped by the subsystem or pathway that their identifiers have in BiGG, VMH, KEGG or MetaCyc, so a group may be only a fragment of its pathway.

1. Glutathione oxidoreductase (GTHOm), EC 1.8.1.7
   Oxidized glutathione + H+ + NADPH -> 2 Reduced glutathione + NADP+  (mitochondria)
   Genes: GLR1 [YPL091W] and GRX5 [YPL059W]

2. 1 pyrroline 5 carboxylate dehydrogenase  mitochondrial (P5CDm), EC 1.2.1.88, 1.5.1.12
   1-Pyrroline-5-carboxylate + 2 H2O + NAD+ -> L-Glutamate + H+ + NADH  (mitochondria)

3. Glutamyl tRNA synthetase  mitochondrial (GLUTRSm), EC 6.1.1, 6.1.1.17, 6.1.1.24
   ATP + L-Glutamate + TRNA (Glu) -> AMP + L-Glutamyl-tRNA(Glu) + Diphosphate  (mitochondria)
   Genes: MSE1 [YOL033W]

4. UDP N acetylglucosamine diphosphorylase (UDPACGLP), EC 2.7.7.23
   N-Acetyl-D-glucosamine 1-phosphate + H+ + UTP <-> Diphosphate + UDP-N-acetyl-D-galactosamine  (cytosol)
   Genes: QRI1 [YDL103C]

5. Chitin synthase (CHTNS)
   UDP-N-acetyl-D-galactosamine -> Chitin monomer + H+ + UDP  (cytosol)
   Genes: CHS1 [YNL192W] or CHS2 [YBR038W] or CHS3 [YBR023C]

6. Chitin deacetylase (CHTNDA)
   Chitin monomer + H2O -> Acetate + Chitosan + H+  (cytosol)
   Genes: CDA1 [YLR307W] or CDA2 [YLR308W]

7. Glutamine synthetase (GLNS), EC 6.3.1.2
   ATP + L-Glutamate + Ammonium -> ADP + L-Glutamine + H+ + Phosphate  (cytosol)
   Genes: GLN1 [YPR035W]

8. Glutaminase (GLUN), EC 1.4.1.13, 1.4.7.1, 3.5.1.2
   L-Glutamine + H2O -> L-Glutamate + Ammonium  (cytosol)

9. Glutamate Decarboxylase (GLUDC), EC 4.1.1.15
   L-Glutamate + H+ -> 4-Aminobutanoate + CO2  (cytosol)
   Genes: GAD1 [YMR250W]

10. Glutamate dehydrogenase  NAD (GLUDxi), EC 1.4.1.2, 1.4.1.3, 1.4.1.4
   L-Glutamate + H2O + NAD+ -> 2-Oxoglutarate + H+ + NADH + Ammonium  (cytosol)
   Genes: GDH2 [YDL215C]

11. Glutamate dehydrogenase (NADP) (GLUDy), EC 1.4.1.13, 1.4.1.3, 1.4.1.4
   2-Oxoglutarate + H+ + NADPH + Ammonium -> L-Glutamate + H2O + NADP+  (cytosol)
   Genes: GDH1 [YOR375C] or GDH3 [YAL062W]

12. Glutamate synthase  NADH2 (GLUSx), EC 1.4.1.14
   2-Oxoglutarate + L-Glutamine + H+ + NADH -> 2 L-Glutamate + NAD+  (cytosol)
   Genes: GLT1 [YDL171C]

Genes: CDA1, CDA2, CHS1, CHS2, CHS3, GLN1, GAD1, GDH2, GDH1, GDH3, GLT1, MSE1, GLR1, GRX5, QRI1